Achromobacter xylosoxidans GCA_001038045.1 (cristalzucsd/Achromobacter_xylosoxidans), a genome-scale metabolic model of Achromobacter xylosoxidans: subsystems with one or two reactions
The model file names no subsystems; reactions are grouped by the subsystem or pathway that their identifiers have in BiGG, VMH, KEGG or MetaCyc, so a group may be only a fragment of its pathway.

Butanoate metabolism
1. HCO3 equilibration reaction, EC 4.2.1.1
   H2O + CO2 ⇌ H+ + Bicarbonate  (cytoplasm)
   Genes: G_KMJ91412__46__1 [KMJ91412.1] or G_KMJ90954__46__1 [KMJ90954.1]

Nucleotides and nucleic acids
1. Uricase, EC 1.7.3.3
   O2 + 2 H2O + Urate → Hydrogen peroxide + CO2 + Allantoin  (cytoplasm)
   Genes: G_KMJ90212__46__1 [KMJ90212.1]

Glycine, serine and threonine metabolism
1. Betaine-aldehyde dehydrogenase, EC 1.2.1.8
   Nicotinamide adenine dinucleotide + H2O + Betaine aldehyde → 2 H+ + Glycine betaine + Nicotinamide adenine dinucleotide - reduced  (cytoplasm)
   Genes: G_KMJ87732__46__1 [KMJ87732.1]

Alternate Carbon and Nitrogen source, Amines and Polyamines Metabolism
1. Betaine-aldehyde dehydrogenase, EC 1.2.1.8
   Nicotinamide adenine dinucleotide phosphate + H2O + Betaine aldehyde → 2 H+ + Glycine betaine + Nicotinamide adenine dinucleotide phosphate - reduced  (cytoplasm)
   Genes: G_KMJ87732__46__1 [KMJ87732.1]

Sulfite metabolism
1. Cyanide sulfurtransferase, EC 2.8.1.1
   Hydrogen cyanide + Thiosulfate → Thiocyanate + H+ + Sulfite  (cytoplasm)
   Genes: G_KMJ90344__46__1 [KMJ90344.1]

ROS Detoxification
1. Superoxide dismutase, EC 1.15.1.1
   2 H+ + 2 Superoxide anion → O2 + Hydrogen peroxide  (cytoplasm)
   Genes: G_KMJ91616__46__1 [KMJ91616.1] or G_KMJ91616__46__1 [KMJ91616.1] or G_KMJ91968__46__1 [KMJ91968.1] or G_KMJ91143__46__1 [KMJ91143.1]
2. Catalase, EC 1.11.1.21, 1.11.1.6
   2 Hydrogen peroxide → O2 + 2 H2O  (cytoplasm)
   Genes: G_KMJ92196__46__1 [KMJ92196.1] or G_KMJ92559__46__1 [KMJ92559.1] or G_KMJ92559__46__1 [KMJ92559.1] or G_KMJ89655__46__1 [KMJ89655.1] or G_KMJ89655__46__1 [KMJ89655.1]

Other Amino Acid Metabolism
1. Choline dehydrogenase, EC 1.1.1.1
   Nicotinamide adenine dinucleotide + Choline → H+ + Betaine aldehyde + Nicotinamide adenine dinucleotide - reduced  (cytoplasm)
   Genes: G_KMJ91184__46__1 [KMJ91184.1] or G_KMJ88110__46__1 [KMJ88110.1] or G_KMJ89617__46__1 [KMJ89617.1]

Alternate Carbon
1. Trans-aconitate methyltransferase, EC 2.1.1.144
   S-Adenosyl-L-methionine + Trans-Aconitate → S-Adenosyl-L-homocysteine + E-3-carboxy-2-pentenedioate 6-methyl ester  (cytoplasm)
   Genes: G_KMJ90518__46__1 [KMJ90518.1]
2. Aconitate isomerase (spontaneous), EC 5.3.3.7
   Trans-Aconitate ⇌ Cis-Aconitate  (cytoplasm)
   Genes: none (spontaneous)

Biomass and maintenance functions
1. ATP maintenance requirement, EC 3.6.1.5, 3.6.3.34, 3.6.3.20, 3.6.3.53, 3.6.3.8, 3.6.3.32, 3.6.4.12, 3.6.3.48, 3.6.3.40, 3.6.3.9, 3.6.3.23, 3.6.3.22, 3.6.3.54, 3.6.3.1, 3.6.1.8, 3.6.3.29, 3.6.3.17, 3.6.3.50, 3.6.3.39, 3.6.3.19, 3.6.3.4, 3.6.3.35, 3.6.3.16, 3.6.4.4, 3.6.3.37, 3.6.4.8, 3.6.3.31, 3.6.3.6, 3.6.4.5, 3.6.3.52, 3.6.3.2, 3.6.3.14, 3.6.3.51, 3.6.3.25, 3.6.3.38, 3.6.3.33, 3.6.3.43, 3.6.4.10, 3.6.4.13, 3.6.3.3, 3.6.3.10, 3.6.3.24, 3.6.3.44, 3.6.3.15, 3.6.3.5, 3.6.1.3, 3.6.1.15, 3.6.4.2, 3.6.4.3, 3.6.3.42, 3.6.3.11, 3.6.3.28, 3.6.3.30, 3.6.4.1, 3.6.4.11, 3.6.3.47, 3.6.4.6, 3.6.3.36, 3.6.3.21, 3.6.3.12, 3.6.3.18, 3.6.3.26, 3.6.3.27, 3.6.3.7, 3.6.4.9, 3.6.4.7, 3.6.3.46, 3.6.3.41, 3.6.3.49
   ATP + H2O → H+ + ADP + Phosphate  (cytoplasm)
2. Nucleoside-triphosphatase (ATP), EC 3.6.1.5, 3.6.3.34, 3.6.3.20, 3.6.3.53, 3.6.3.8, 3.6.3.32, 3.6.4.12, 3.6.3.48, 3.6.3.40, 3.6.3.9, 3.6.3.23, 3.6.3.22, 3.6.3.54, 3.6.3.1, 3.6.1.8, 3.6.3.29, 3.6.3.17, 3.6.3.50, 3.6.3.39, 3.6.3.19, 3.6.3.4, 3.6.3.35, 3.6.3.16, 3.6.4.4, 3.6.3.37, 3.6.4.8, 3.6.3.31, 3.6.3.6, 3.6.4.5, 3.6.3.52, 3.6.3.2, 3.6.3.14, 3.6.3.51, 3.6.3.25, 3.6.3.38, 3.6.3.33, 3.6.3.43, 3.6.4.10, 3.6.4.13, 3.6.3.3, 3.6.3.10, 3.6.3.24, 3.6.3.44, 3.6.3.15, 3.6.3.5, 3.6.1.3, 3.6.1.15, 3.6.4.2, 3.6.4.3, 3.6.3.42, 3.6.3.11, 3.6.3.28, 3.6.3.30, 3.6.4.1, 3.6.4.11, 3.6.3.47, 3.6.4.6, 3.6.3.36, 3.6.3.21, 3.6.3.12, 3.6.3.18, 3.6.3.26, 3.6.3.27, 3.6.3.7, 3.6.4.9, 3.6.4.7, 3.6.3.46, 3.6.3.41, 3.6.3.49
   ATP + H2O → H+ + ADP + Phosphate  (cytoplasm)
   Genes: G_KMJ90297__46__1 [KMJ90297.1] or G_KMJ89347__46__1 [KMJ89347.1]

Selenoamino acid metabolism
1. Selenophosphate synthase, EC 2.7.9.3
   ATP + H2O + Selenide → Phosphate + AMP + Selenophosphate  (cytoplasm)
   Genes: G_KMJ88630__46__1 [KMJ88630.1]

Cofactor and Prosthetic Group Metabolism
1. Hydrogen peroxide reductase (thioredoxin), EC 1.11.1.15, 1.11.1.16
   Hydrogen peroxide + Reduced thioredoxin → Oxidized thioredoxin + 2 H2O  (cytoplasm)
   Genes: (G_KMJ90076__46__1 [KMJ90076.1] and G_KMJ90077__46__1 [KMJ90077.1]) or G_KMJ90415__46__1 [KMJ90415.1] or G_KMJ89082__46__1 [KMJ89082.1] or G_KMJ88988__46__1 [KMJ88988.1] or G_KMJ91946__46__1 [KMJ91946.1] or G_KMJ89004__46__1 [KMJ89004.1]

Iron uptake and metabolism
1. Flavodoxin reductase (NADPH)
   2 Flavodoxin semi oxidized + Nicotinamide adenine dinucleotide phosphate - reduced → 2 Flavodoxin reduced + H+ + Nicotinamide adenine dinucleotide phosphate  (cytoplasm)
   Genes: G_KMJ90106__46__1 [KMJ90106.1]

Benzoate degradation
1. 3-oxoadipyl-CoA thiolase, EC 2.3.1.16, 2.3.1.174
   3-Oxoadipyl-CoA + Coenzyme A → Acetyl-CoA + Succinyl-CoA  (cytoplasm)
   Genes: G_KMJ89764__46__1 [KMJ89764.1] or G_KMJ88717__46__1 [KMJ88717.1] or G_KMJ91624__46__1 [KMJ91624.1] or G_KMJ91860__46__1 [KMJ91860.1] or G_KMJ92117__46__1 [KMJ92117.1] or G_KMJ92122__46__1 [KMJ92122.1] or G_KMJ92358__46__1 [KMJ92358.1] or G_KMJ92362__46__1 [KMJ92362.1] or G_KMJ92625__46__1 [KMJ92625.1] or G_KMJ91965__46__1 [KMJ91965.1]

Glutathione metabolism
1. Glutathione peridoxase, EC 1.11.1.9
   2 Reduced glutathione + Hydrogen peroxide → 2 H2O + Oxidized glutathione  (cytoplasm)
   Genes: G_KMJ89082__46__1 [KMJ89082.1]

Terpenoid backbone biosynthesis
1. Hydroxymethylglutaryl-CoA lyase, EC 4.1.3.4
   Hydroxymethylglutaryl CoA → Acetyl-CoA + Acetoacetate  (cytoplasm)
   Genes: G_KMJ91056__46__1 [KMJ91056.1]

Riboflavin metabolism
1. Acid phosphatase (FMN), EC 3.1.3.102, 3.1.3.2
   H2O + FMN → Phosphate + Riboflavin  (cytoplasm)
   Genes: G_KMJ92818__46__1 [KMJ92818.1]